De Novo Triacylglycerol Biosynthesis TG(20:4(5Z,8Z,11Z,14Z)/18:3(6Z,9Z,12Z)/20:4(8Z,11Z,14Z,17Z)) (PW175125)

Organism: Rattus norvegicus
Category: Metabolic
Propagated by homology from PW025749

Description:
A triglyceride (TG, triacylglycerol, TAG, or triacylglyceride) is an ester derived from glycerol and three fatty acids. Triglycerides are the main constituents of body fat in humans and other animals, as well as vegetable fat. They are also present in the blood to enable the bidirectional transference of adipose fat and blood glucose from the liver, and are a major component of human skin oils. (Wikipedia) De novo biosynthesis of triglycerides is also known as the phosphatidic acid pathway, and it is mainly associated with the liver and adipose tissue. All membrane-localized enzymes are coloured dark green in the image. First, dihydroxyacetone phosphate (or glycerone phosphate) from glycolysis is used by the cytosolic enzyme glycerol-3-phosphate dehydrogenase [NAD(+)] to synthesize sn-glycerol 3-phosphate. Second, the mitochondrial outer membrane enzyme glycerol-3-phosphate acyltransferase esterifies an acyl-group to the sn-1 position of sn-glycerol 3-phosphate to form 1-acyl-sn-glycerol 3-phosphate (lysophosphatidic acid or LPA). The next three steps are localized to the endoplasmic reticulum membrane. The enzyme 1-acyl-sn-glycerol-3-phosphate acyltransferase converts LPA into phosphatidic acid (1,2-diacyl-sn-glycerol 3-phosphate) by esterifying an acyl-group to the sn-2 position of the glycerol backbone. Next, magnesium-dependent phosphatidate phosphatase catalyzes the conversion of phosphatidic acid into diacylglycerol. Last, the enzyme diacylglycerol O-acyltransferase synthesizes triacylglycerol from diacylglycerol and a fatty acyl-CoA.

Proteins:
Glycerol-3-phosphate dehydrogenase [NAD(+)], cytoplasmic (Gpd1, Q5I0F4)

Metabolites:
Arachidonyl-CoA; Coenzyme A; DG(20:4(5Z,8Z,11Z,14Z)/18:3(6Z,9Z,12Z)/0:0); Dihydroxyacetone phosphate; Eicosatetraenoyl-CoA; Glycerol 3-phosphate; Hydrogen Ion; LysoPA(20:4(5Z,8Z,11Z,14Z)/0:0); NAD; NADH; PA(20:4(5Z,8Z,11Z,14Z)/18:3(6Z,9Z,12Z)); Phosphate; TG(20:4(5Z,8Z,11Z,14Z)/18:3(6Z,9Z,12Z)/20:4(8Z,11Z,14Z,17Z)); Water; γ-Linolenoyl-CoA

Reactions among these elements:
1. Dihydroxyacetone phosphate + NADH => Glycerol 3-phosphate + NAD; enzyme: Glycerol-3-phosphate dehydrogenase [NAD(+)], cytoplasmic
2. Arachidonyl-CoA + Glycerol 3-phosphate => Coenzyme A + LysoPA(20:4(5Z,8Z,11Z,14Z)/0:0); enzyme: Glycerol-3-phosphate acyltransferase (Gpat2)
3. LysoPA(20:4(5Z,8Z,11Z,14Z)/0:0) + γ-Linolenoyl-CoA => Coenzyme A + PA(20:4(5Z,8Z,11Z,14Z)/18:3(6Z,9Z,12Z)); enzyme: 1-Acyl-sn-glycerol-3-phosphate acyltransferase
4. PA(20:4(5Z,8Z,11Z,14Z)/18:3(6Z,9Z,12Z)) + Water => DG(20:4(5Z,8Z,11Z,14Z)/18:3(6Z,9Z,12Z)/0:0) + Phosphate; enzyme: Phosphatidate phosphatase
5. DG(20:4(5Z,8Z,11Z,14Z)/18:3(6Z,9Z,12Z)/0:0) + Eicosatetraenoyl-CoA => TG(20:4(5Z,8Z,11Z,14Z)/18:3(6Z,9Z,12Z)/20:4(8Z,11Z,14Z,17Z)) + Coenzyme A; enzyme: Diacylglycerol O-acyltransferase